One subsystem of BPE_RA10 (Devlin-Moyer/macaw), a genome-scale metabolic model of an organism or community that the file does not name: 9 reactions and 11 genes.

- ATP + 3-phospho-D-glycerate <=> ADP + 3-phospho-D-glyceroyl-phosphate in the system. phosphoglycerate kinase;3-phosphoglycerate kinase (EC 2.7.2.3), encoded by BP0801 or BP1001.
- D-glyceraldehyde 3-phosphate + NAD+ + phosphate <=> 3-phospho-D-glyceroyl-phosphate + NADH + H+ in the system. glyceraldehyde-3-phosphate dehydrogenase;glyceraldehyde 3-phosphate dehydrogenase;NAD+-dependent glyceraldehyde-3-phosphate dehydrogenase;NAD-dependent glyceraldehyde-3-phosphate dehydrogenase (EC 1.2.1.12), encoded by BP1000.
- (S)-malate + NADP+ => CO2 + NADPH + pyruvate in the system. malate dehydrogenase (oxaloacetate-decarboxylating) (NADP+) (EC 1.1.1.40), encoded by BP1064 or BP1120 or BP3456.
- ATP + pyruvate + H2O => AMP + phosphoenolpyruvate + 2 H+ + phosphate in the system. pyruvate, water dikinase;phosphoenolpyruvate synthetase (EC 2.7.9.2), encoded by BP1436.
- 2-phospho-D-glycerate <=> phosphoenolpyruvate + H2O in the system. enolase;phosphoglycerate enolase;phosphopyruvate hydratase (EC 4.2.1.11), encoded by BP2386.
- D-glyceraldehyde 3-phosphate <=> glycerone phosphate in the system. triosephosphate isomerase;triose-phosphate isomerase;D-glyceraldehyde-3-phosphate aldose-ketose-isomerase;triose phosphate isomerase (EC 5.3.1.1), encoded by BP0801.
- (S)-malate + NAD+ <=> NADH + oxaloacetate + H+ in the system. malate dehydrogenase;malate dehydrogenase (NAD);malate dehydrogenase (NAD-linked) (EC 1.1.1.37), encoded by BP2365.
- D-glucose-6-phosphate <=> beta-D-fructofuranose 6-phosphate in the system. phosphoglucose isomerase;glucose-6-phosphate isomerase;Glucose-6-phosphate isomerase;glucose 6-phosphate isomerase;phosphohexose isomerase (EC 5.3.1.9), encoded by BP3142.
- fructose 1,6-bisphosphate + H2O => beta-D-fructofuranose 6-phosphate + phosphate in the system. fructose 1,6-bisphosphatase;fructose-1,6-bisphosphatase;fructose-1,6-biphosphate phosphatase (EC 3.1.3.11), encoded by BP0868.

Genes: BP0801, BP1001, BP1064, BP1120, BP3456, BP1436, BP2365, BP3142, BP2386, BP0868, BP1000

Subsystem: gluconeogenesis I